Pentose phosphate pathway in Lactiplantibacillus plantarum WCFS1
Subsystem of Koduru2022 - Lactobacillus plantarum WCFS1  (mifne/co-cultivation-metabolic-atlas), a genome-scale metabolic model of Lactiplantibacillus plantarum WCFS1. It holds 15 reactions and 23 genes.

1. 2-dehydro-3-deoxygluconokinase (DDGLK), EC 2.7.1.178, 2.7.1.45
   2-Dehydro-3-deoxy-D-gluconate + ATP => 2-Dehydro-3-deoxy-D-gluconate 6-phosphate + ADP + H+  (cytoplasm)
   Genes: COBRAProtein248 [lp_0253]

2. Deoxyribokinase (DRBK), EC 2.7.1.15
   ATP + Deoxyribose => 2-Deoxy-D-ribose 5-phosphate + ADP + H+  (cytoplasm)
   Genes: COBRAProtein276 [lp_0500] or COBRAProtein277 [lp_2251] or COBRAProtein278 [lp_3660]

3. gluconokinase (GNK), EC 2.7.1.12
   ATP + D-Gluconate => 6-Phospho-D-gluconate + ADP + H+  (cytoplasm)
   Genes: COBRAProtein406 [GntK] or COBRAProtein407 [lp_1250]

4. phosphogluconate dehydrogenase (GNDx)
   6-Phospho-D-gluconate + NAD+ => CO2 + NADH + D-Ribulose 5-phosphate  (cytoplasm)
   Genes: COBRAProtein603 [lp_1541]

5. ribose-5-phosphate isomerase (RPI), EC 5.3.1.6
   alpha-D-Ribose 5-phosphate <=> D-Ribulose 5-phosphate  (cytoplasm)
   Genes: COBRAProtein718 [lp_0354] or COBRAProtein719 [lp_0602]

6. ribokinase (RBK), EC 2.7.1.15
   ATP + D-Ribose => ADP + H+ + alpha-D-Ribose 5-phosphate  (cytoplasm)
   Genes: COBRAProtein278 [lp_3660] or COBRAProtein276 [lp_0500] or COBRAProtein277 [lp_2251]

7. phosphoribosylpyrophosphate synthetase (PRPPS), EC 2.7.6.1
   ATP + alpha-D-Ribose 5-phosphate <=> AMP + H+ + 5-Phospho-alpha-D-ribose 1-diphosphate  (cytoplasm)
   Genes: COBRAProtein674 [lp_0471] or COBRAProtein675 [lp_2166]

8. transketolase (TKT1), EC 2.2.1.1
   alpha-D-Ribose 5-phosphate + D-Xylulose 5-phosphate <=> Glyceraldehyde 3-phosphate + Sedoheptulose 7-phosphate  (cytoplasm)
   Genes: COBRAProtein769 [lp_3538] or COBRAProtein767 [lp_1083] or COBRAProtein768 [lp_3135] or COBRAProtein765 [lp_0489] or COBRAProtein766 [lp_0491]

9. transaldolase (TAL)
   Glyceraldehyde 3-phosphate + Sedoheptulose 7-phosphate <=> D-Erythrose 4-phosphate + D-Fructose 6-phosphate  (cytoplasm)
   Genes: COBRAProtein755 [lp_2600] or COBRAProtein757 [lp_3617] or COBRAProtein756 [lp_3539]

10. transketolase (TKT2), EC 2.2.1.1
   D-Erythrose 4-phosphate + D-Xylulose 5-phosphate <=> D-Fructose 6-phosphate + Glyceraldehyde 3-phosphate  (cytoplasm)
   Genes: COBRAProtein769 [lp_3538] or COBRAProtein767 [lp_1083] or COBRAProtein768 [lp_3135] or COBRAProtein765 [lp_0489] or COBRAProtein766 [lp_0491]

11. Sedoheptulose 1 7 bisphosphate D glyceraldehyde 3 phosphate lyase (FBA3), EC 4.1.2, 4.1.2.13
   Sedoheptulose 1,7-bisphosphate <=> Dihydroxyacetone phosphate + D-Erythrose 4-phosphate  (cytoplasm)
   Genes: COBRAProtein296 [lp_0330]

12. ATP Sedoheptulose 7 phosphate 1 phosphotransferase (S7PPT)
   Diphosphate + Sedoheptulose 7-phosphate <=> H+ + Phosphate + Sedoheptulose 1,7-bisphosphate  (cytoplasm)
   Genes: COBRAProtein593 [lp_1898]

13. L-ribulokinase (L-ribulose) (RBLK1)
   ATP + L-Ribulose => ADP + H+ + L-Ribulose 5-phosphate  (cytoplasm)
   Genes: COBRAProtein705 [lp_3556]

14. L ribulose 5 phosphate 3 epimerase (X5PL3E), EC 5.-.-.-, 5.1.3.22
   L-Xylulose 5-phosphate <=> L-Ribulose 5-phosphate  (cytoplasm)
   Genes: COBRAProtein337 [lp_3487]

15. L-ribulokinase (ribitol) (RBLK2)
   ATP + Ribitol => ADP + H+ + D-Ribitol 5-phosphate  (cytoplasm)
   Genes: COBRAProtein705 [lp_3556]

Genes: COBRAProtein248, COBRAProtein276, COBRAProtein277, COBRAProtein278, COBRAProtein406, COBRAProtein407, COBRAProtein674, COBRAProtein675, COBRAProtein705, COBRAProtein718, COBRAProtein719, COBRAProtein755, COBRAProtein757, COBRAProtein756, COBRAProtein769, COBRAProtein767, COBRAProtein768, COBRAProtein765, COBRAProtein766, COBRAProtein296, COBRAProtein603, COBRAProtein593, COBRAProtein337